Pathway: Biosynthesis of cofactors - Mannheimia haemolytica USMARC_2286
KEGG pathway mhal01240
Organism: Mannheimia haemolytica USMARC_2286 (Prokaryotes > Bacteria > other Gammaproteobacteria > Mannheimia)
Projected from a reference pathway through KEGG orthologs, so not all of it need apply to this organism.
Class: Pathway map

Heme biosynthesis, plants and bacteria, glutamate => heme (module M00121, complete in this genome):
(1) L-Glutamate => L-Glutamyl-tRNA(Glu). tRNA(Glu) + L-Glutamate + ATP <=> L-Glutamyl-tRNA(Glu) + Diphosphate + AMP (R05578, EC 6.1.1.17). Catalysed by glutamyl-tRNA synthetase: gltX (N220_11720).
(2) L-Glutamyl-tRNA(Glu) => (S)-4-Amino-5-oxopentanoate. L-Glutamyl-tRNA(Glu) + NADPH + H+ <=> (S)-4-Amino-5-oxopentanoate + tRNA(Glu) + NADP+ (R04109, EC 1.2.1.70). Catalysed by glutamyl-tRNA reductase: hemA (N220_04475).
(3) (S)-4-Amino-5-oxopentanoate => 5-Aminolevulinate. 5-Aminolevulinate <=> (S)-4-Amino-5-oxopentanoate (R02272, EC 5.4.3.8). Catalysed by glutamate-1-semialdehyde 2,1-aminomutase: N220_13020.
(4) 5-Aminolevulinate => Porphobilinogen. 2 5-Aminolevulinate <=> Porphobilinogen + 2 H2O (R00036, EC 4.2.1.24). Catalysed by porphobilinogen synthase: N220_12270.
(5) Porphobilinogen => Hydroxymethylbilane. 4 Porphobilinogen + H2O <=> Hydroxymethylbilane + 4 Ammonia (R00084, EC 2.5.1.61). Catalysed by hydroxymethylbilane synthase: N220_09940.
(6) Hydroxymethylbilane => Uroporphyrinogen III. Hydroxymethylbilane <=> Uroporphyrinogen III + H2O (R03165, EC 4.2.1.75). Catalysed by uroporphyrinogen-III synthase: N220_09935.
(7) Uroporphyrinogen III => Coproporphyrinogen III. Uroporphyrinogen III <=> Coproporphyrinogen III + 4 CO2 (R03197, EC 4.1.1.37). Catalysed by uroporphyrinogen decarboxylase: hemE (N220_11570).
(8) Coproporphyrinogen III => Protoporphyrinogen IX. Coproporphyrinogen III + 2 S-Adenosyl-L-methionine <=> Protoporphyrinogen IX + 2 CO2 + 2 L-Methionine + 2 5'-Deoxyadenosine (R06895, EC 1.3.98.3). Catalysed by oxygen-independent coproporphyrinogen III oxidase: N220_08935.
(9) Protoporphyrinogen IX => Protoporphyrin. Protoporphyrinogen IX + 3 Quinone <=> Protoporphyrin + 3 Hydroquinone (R09489, EC 1.3.5.3). Catalysed by menaquinone-dependent protoporphyrinogen oxidase: N220_13595.
(10) Protoporphyrin => Heme. Protoporphyrin + Fe2+ <=> Heme + 2 H+ (R00310, EC 4.98.1.1). Catalysed by protoporphyrin/coproporphyrin ferrochelatase: N220_02075.

Pimeloyl-ACP biosynthesis, BioC-BioH pathway, malonyl-ACP => pimeloyl-ACP (module M00572, complete in this genome):
(1) Malonyl-[acyl-carrier protein] => Malonyl-[acp] methyl ester. S-Adenosyl-L-methionine + Malonyl-[acyl-carrier protein] <=> S-Adenosyl-L-homocysteine + Malonyl-[acp] methyl ester (R09543, EC 2.1.1.197). Catalysed by malonyl-CoA O-methyltransferase: N220_04770.
(2) Malonyl-[acp] methyl ester => 3-Ketoglutaryl-[acp] methyl ester. Malonyl-[acp] methyl ester + Malonyl-[acyl-carrier protein] <=> 3-Ketoglutaryl-[acp] methyl ester + CO2 + Acyl-carrier protein (R10115, EC 2.3.1.179, 2.3.1.41). Catalysed by 3-oxoacyl-[acyl-carrier-protein] synthase I: N220_10750, N220_13180; 3-oxoacyl-[acyl-carrier-protein] synthase II: N220_13160.
(3) 3-Ketoglutaryl-[acp] methyl ester => 3-Hydroxyglutaryl-[acp] methyl ester. 3-Ketoglutaryl-[acp] methyl ester + NADPH + H+ <=> 3-Hydroxyglutaryl-[acp] methyl ester + NADP+ (R10116, EC 1.1.1.100). Catalysed by 3-oxoacyl-[acyl-carrier protein] reductase: fabG (N220_12415), fabG (N220_13165).
(4) 3-Hydroxyglutaryl-[acp] methyl ester => Enoylglutaryl-[acp] methyl ester. 3-Hydroxyglutaryl-[acp] methyl ester <=> Enoylglutaryl-[acp] methyl ester + H2O (R10117, EC 4.2.1.59). Catalysed by 3-hydroxyacyl-[acyl-carrier-protein] dehydratase: N220_05240.
(5) Enoylglutaryl-[acp] methyl ester => Glutaryl-[acp] methyl ester. Enoylglutaryl-[acp] methyl ester + NADPH + H+ <=> Glutaryl-[acp] methyl ester + NADP+ (R10118, EC 1.3.1.10). Catalysed by enoyl-[acyl-carrier protein] reductase I: N220_06160.
(6) Glutaryl-[acp] methyl ester => 3-Ketopimeloyl-[acp] methyl ester. Glutaryl-[acp] methyl ester + Malonyl-[acyl-carrier protein] <=> 3-Ketopimeloyl-[acp] methyl ester + CO2 + Acyl-carrier protein (R10119, EC 2.3.1.179, 2.3.1.41). Catalysed by 3-oxoacyl-[acyl-carrier-protein] synthase I: N220_10750, N220_13180; 3-oxoacyl-[acyl-carrier-protein] synthase II: N220_13160.
(7) 3-Ketopimeloyl-[acp] methyl ester => 3-Hydroxypimeloyl-[acp] methyl ester. 3-Ketopimeloyl-[acp] methyl ester + NADPH + H+ <=> 3-Hydroxypimeloyl-[acp] methyl ester + NADP+ (R10120, EC 1.1.1.100). Catalysed by 3-oxoacyl-[acyl-carrier protein] reductase: fabG.
(8) 3-Hydroxypimeloyl-[acp] methyl ester => Enoylpimeloyl-[acp] methyl ester. 3-Hydroxypimeloyl-[acp] methyl ester <=> Enoylpimeloyl-[acp] methyl ester + H2O (R10121, EC 4.2.1.59). Catalysed by 3-hydroxyacyl-[acyl-carrier-protein] dehydratase: N220_05240.
(9) Enoylpimeloyl-[acp] methyl ester => Pimeloyl-[acyl-carrier protein] methyl ester. Enoylpimeloyl-[acp] methyl ester + NADPH + H+ <=> Pimeloyl-[acyl-carrier protein] methyl ester + NADP+ (R10122, EC 1.3.1.10). Catalysed by enoyl-[acyl-carrier protein] reductase I: N220_06160.
(10) Pimeloyl-[acyl-carrier protein] methyl ester => Pimeloyl-[acyl-carrier protein]. Pimeloyl-[acyl-carrier protein] methyl ester + H2O <=> Pimeloyl-[acyl-carrier protein] + Methanol (R09725, EC 3.1.1.85). Catalysed by pimeloyl-[acyl-carrier protein] methyl ester esterase: N220_04775.

Menaquinone biosynthesis, chorismate (+ polyprenyl-PP) => menaquinol (module M00116, complete in this genome):
(1) Chorismate <=> Isochorismate (R01717, EC 5.4.4.2). Catalysed by menaquinone-specific isochorismate synthase: N220_10225.
(2) Isochorismate => 2-Succinyl-5-enolpyruvyl-6-hydroxy-3-cyclohexene-1-carboxylate. Isochorismate + 2-Oxoglutarate <=> 2-Succinyl-5-enolpyruvyl-6-hydroxy-3-cyclohexene-1-carboxylate + CO2 (R08165, EC 2.2.1.9). Catalysed by 2-succinyl-5-enolpyruvyl-6-hydroxy-3-cyclohexene-1-carboxylate synthase: N220_01420.
(3) 2-Succinyl-5-enolpyruvyl-6-hydroxy-3-cyclohexene-1-carboxylate => (1R,6R)-6-Hydroxy-2-succinylcyclohexa-2,4-diene-1-carboxylate. 2-Succinyl-5-enolpyruvyl-6-hydroxy-3-cyclohexene-1-carboxylate <=> (1R,6R)-6-Hydroxy-2-succinylcyclohexa-2,4-diene-1-carboxylate + Pyruvate (R08166, EC 4.2.99.20). Catalysed by 2-succinyl-6-hydroxy-2,4-cyclohexadiene-1-carboxylate synthase: N220_01415.
(4) (1R,6R)-6-Hydroxy-2-succinylcyclohexa-2,4-diene-1-carboxylate => 2-Succinylbenzoate. 2-Succinylbenzoate + H2O <=> (1R,6R)-6-Hydroxy-2-succinylcyclohexa-2,4-diene-1-carboxylate (R04031, EC 4.2.1.113). Catalysed by o-succinylbenzoate synthase: N220_04130.
(5) 2-Succinylbenzoate => 2-Succinylbenzoyl-CoA. ATP + 2-Succinylbenzoate + CoA <=> AMP + Diphosphate + 2-Succinylbenzoyl-CoA (R04030, EC 6.2.1.26). Catalysed by o-succinylbenzoate---CoA ligase: N220_08630.
(6) 2-Succinylbenzoyl-CoA => 1,4-Dihydroxy-2-naphthoyl-CoA. 2-Succinylbenzoyl-CoA <=> 1,4-Dihydroxy-2-naphthoyl-CoA + H2O (R07263, EC 4.1.3.36). Catalysed by naphthoate synthase: N220_12325.
(7) 1,4-Dihydroxy-2-naphthoyl-CoA => 1,4-Dihydroxy-2-naphthoate. 1,4-Dihydroxy-2-naphthoyl-CoA + H2O <=> 1,4-Dihydroxy-2-naphthoate + CoA (R07262, EC 3.1.2.28). Catalysed by 1,4-dihydroxy-2-naphthoyl-CoA hydrolase: N220_13265.
(8) 1,4-Dihydroxy-2-naphthoate + all-trans-Polyprenyl diphosphate => Demethylmenaquinol. all-trans-Polyprenyl diphosphate + 1,4-Dihydroxy-2-naphthoate <=> Demethylmenaquinol + Diphosphate + CO2 (R10757, EC 2.5.1.74). Catalysed by 1,4-dihydroxy-2-naphthoate polyprenyltransferase: N220_02170.
(9) Demethylmenaquinol => Menaquinol. Demethylmenaquinol + S-Adenosyl-L-methionine <=> Menaquinol + S-Adenosyl-L-homocysteine (R09736, EC 2.1.1.163). Catalysed by demethylmenaquinone methyltransferase / 2-methoxy-6-polyprenyl-1,4-benzoquinol methylase: ubiE (N220_12305).

Ubiquinone biosynthesis, prokaryotes, chorismate (+ polyprenyl-PP) => ubiquinol (module M00117, complete in this genome):
(1) Chorismate <=> 4-Hydroxybenzoate. 4-Hydroxybenzoate + Pyruvate <=> Chorismate (R01302, EC 4.1.3.40). Catalysed by chorismate lyase: N220_13845.
(2) 4-Hydroxybenzoate + all-trans-Polyprenyl diphosphate => 4-Hydroxy-3-polyprenylbenzoate. all-trans-Polyprenyl diphosphate + 4-Hydroxybenzoate <=> 4-Hydroxy-3-polyprenylbenzoate + Diphosphate (R05000, EC 2.5.1.39). Catalysed by 4-hydroxybenzoate polyprenyltransferase: ubiA (N220_08730).
(3) 4-Hydroxy-3-polyprenylbenzoate => 2-Polyprenylphenol. 2-Polyprenylphenol + CO2 <=> 4-Hydroxy-3-polyprenylbenzoate (R04985, EC 4.1.1.98). Catalysed by 4-hydroxy-3-polyprenylbenzoate decarboxylase: N220_11605; flavin prenyltransferase: N220_07755.
(4) 2-Polyprenylphenol => 2-Polyprenyl-6-hydroxyphenol. 2-Polyprenylphenol + NADPH + H+ + Oxygen <=> 2-Polyprenyl-6-hydroxyphenol + NADP+ + H2O (R08768, EC 1.14.13.240). Catalysed by 2-polyprenylphenol 6-hydroxylase: N220_10855.
(5) 2-Polyprenyl-6-hydroxyphenol => 2-Polyprenyl-6-methoxyphenol. 2-Polyprenyl-6-hydroxyphenol + S-Adenosyl-L-methionine <=> 2-Polyprenyl-6-methoxyphenol + S-Adenosyl-L-homocysteine (R08769, EC 2.1.1.222). Catalysed by 2-polyprenyl-6-hydroxyphenyl methylase / 3-demethylubiquinone-9 3-methyltransferase: N220_03685.
(6) 2-Polyprenyl-6-methoxyphenol => 2-Methoxy-6-all-trans-polyprenyl-1,4-benzoquinol. 2-Polyprenyl-6-methoxyphenol + Oxygen <=> 2-Methoxy-6-all-trans-polyprenyl-1,4-benzoquinol + H2O (R12658, EC 1.14.13.-). Catalysed by 2-octaprenyl-6-methoxyphenol hydroxylase: N220_03895.
(7) 2-Methoxy-6-all-trans-polyprenyl-1,4-benzoquinol => 5-Methoxy-2-methyl-3-(all-trans-polyprenyl)benzene-1,4-diol. S-Adenosyl-L-methionine + 2-Methoxy-6-all-trans-polyprenyl-1,4-benzoquinol <=> S-Adenosyl-L-homocysteine + 5-Methoxy-2-methyl-3-(all-trans-polyprenyl)benzene-1,4-diol (R09737, EC 2.1.1.201). Catalysed by demethylmenaquinone methyltransferase / 2-methoxy-6-polyprenyl-1,4-benzoquinol methylase: ubiE.
(8) 5-Methoxy-2-methyl-3-(all-trans-polyprenyl)benzene-1,4-diol => 3-Demethylubiquinol. 5-Methoxy-2-methyl-3-(all-trans-polyprenyl)benzene-1,4-diol + Reduced acceptor + Oxygen <=> 3-Demethylubiquinol + Acceptor + H2O (R12067, EC 1.14.99.60). Catalysed by 3-demethoxyubiquinol 3-hydroxylase: ubiF (N220_01315).
(9) 3-Demethylubiquinol => Ubiquinol. S-Adenosyl-L-methionine + 3-Demethylubiquinol <=> S-Adenosyl-L-homocysteine + Ubiquinol (R12657, EC 2.1.1.64). Catalysed by 2-polyprenyl-6-hydroxyphenyl methylase / 3-demethylubiquinone-9 3-methyltransferase: N220_03685.

Tetrahydrofolate biosynthesis, GTP => THF (module M00126, complete in this genome):
(1) GTP => Formamidopyrimidine nucleoside triphosphate. GTP + H2O <=> Formamidopyrimidine nucleoside triphosphate (R00428, EC 3.5.4.16). Catalysed by GTP cyclohydrolase IA: N220_09885.
(2) Formamidopyrimidine nucleoside triphosphate => 2,5-Diaminopyrimidine nucleoside triphosphate. Formamidopyrimidine nucleoside triphosphate + H2O <=> 2,5-Diaminopyrimidine nucleoside triphosphate + Formate (R05046, EC 3.5.4.16). Catalysed by GTP cyclohydrolase IA: N220_09885.
(3) 2,5-Diaminopyrimidine nucleoside triphosphate <=> 2,5-Diamino-6-(5'-triphosphoryl-3',4'-trihydroxy-2'-oxopentyl)-amino-4-oxopyrimidine (R05048, EC 3.5.4.16). Catalysed by GTP cyclohydrolase IA: N220_09885.
(4) 2,5-Diamino-6-(5'-triphosphoryl-3',4'-trihydroxy-2'-oxopentyl)-amino-4-oxopyrimidine => 7,8-Dihydroneopterin 3'-triphosphate. 7,8-Dihydroneopterin 3'-triphosphate + H2O <=> 2,5-Diamino-6-(5'-triphosphoryl-3',4'-trihydroxy-2'-oxopentyl)-amino-4-oxopyrimidine (R04639, EC 3.5.4.16). Catalysed by GTP cyclohydrolase IA: N220_09885.
(5) 7,8-Dihydroneopterin 3'-triphosphate => Dihydroneopterin phosphate. 7,8-Dihydroneopterin 3'-triphosphate + H2O <=> Dihydroneopterin phosphate + Diphosphate (R04638, EC 3.6.1.67). Catalysed by dihydroneopterin triphosphate diphosphatase: nudB (N220_02880).
(6) Dihydroneopterin phosphate => 7,8-Dihydroneopterin. Reaction R04621. No gene is listed for this step.
(7) 7,8-Dihydroneopterin => 6-(Hydroxymethyl)-7,8-dihydropterin. 7,8-Dihydroneopterin <=> Glycolaldehyde + 6-(Hydroxymethyl)-7,8-dihydropterin (R03504, EC 4.1.2.25). Catalysed by 7,8-dihydroneopterin aldolase/epimerase/oxygenase: folB (N220_09840).
(8) 6-(Hydroxymethyl)-7,8-dihydropterin => 6-Hydroxymethyl-7,8-dihydropterin diphosphate. ATP + 6-(Hydroxymethyl)-7,8-dihydropterin <=> AMP + 6-Hydroxymethyl-7,8-dihydropterin diphosphate (R03503, EC 2.7.6.3). Catalysed by 2-amino-4-hydroxy-6-hydroxymethyldihydropteridine diphosphokinase: N220_10645.
(9) From the product of step 7: 6-(Hydroxymethyl)-7,8-dihydropterin => Dihydropteroate. 6-(Hydroxymethyl)-7,8-dihydropterin + 4-Aminobenzoate <=> Dihydropteroate + H2O (R03066, EC 2.5.1.15). Catalysed by dihydropteroate synthase: folP (N220_12545).
(10) From the product of step 8: 6-Hydroxymethyl-7,8-dihydropterin diphosphate => Dihydropteroate. 6-Hydroxymethyl-7,8-dihydropterin diphosphate + 4-Aminobenzoate <=> Diphosphate + Dihydropteroate (R03067, EC 2.5.1.15). Catalysed by dihydropteroate synthase: folP.
(11) Dihydropteroate => Dihydrofolate. ATP + Dihydropteroate + L-Glutamate <=> ADP + Orthophosphate + Dihydrofolate (R02237, EC 6.3.2.12, 6.3.2.17). Catalysed by dihydrofolate synthase / folylpolyglutamate synthase: N220_06660.
(12) Dihydrofolate <=> Tetrahydrofolate. Tetrahydrofolate + NAD+ <=> Dihydrofolate + NADH + H+ (R00936, EC 1.5.1.3). Catalysed by dihydrofolate reductase: N220_05100. Alternatively: Tetrahydrofolate + NADP+ <=> Dihydrofolate + NADPH + H+ (R00939, EC 1.5.1.3). Catalysed by dihydrofolate reductase: N220_05100.

Pyrimidine ribonucleotide biosynthesis, UMP => UDP/UTP,CDP/CTP (module M00052, complete in this genome):
(1) UMP <=> UDP. ATP + UMP <=> ADP + UDP (R00158, EC 2.7.4.22). Catalysed by uridylate kinase: N220_08790.
(2) UDP <=> UTP. ATP + UDP <=> ADP + UTP (R00156, EC 2.7.4.6). Catalysed by nucleoside-diphosphate kinase: ndk (N220_04120).
(3) UTP => CTP. ATP + UTP + Ammonia <=> ADP + Orthophosphate + CTP (R00571, EC 6.3.4.2). Catalysed by CTP synthase: pyrG (N220_11395). Alternatively: ATP + UTP + L-Glutamine + H2O <=> ADP + Orthophosphate + CTP + L-Glutamate (R00573, EC 6.3.4.2). Catalysed by CTP synthase: pyrG.
(4) CTP <=> CDP. ATP + CDP <=> ADP + CTP (R00570, EC 2.7.4.6). Catalysed by nucleoside-diphosphate kinase: ndk.

Coenzyme A biosynthesis, pantothenate => CoA (module M00120, complete in this genome):
(1) Pantothenate => D-4'-Phosphopantothenate. ATP + Pantothenate <=> ADP + D-4'-Phosphopantothenate (R03018, EC 2.7.1.33). Catalysed by type I pantothenate kinase: N220_00960.
(2) D-4'-Phosphopantothenate => (R)-4'-Phosphopantothenoyl-L-cysteine. CTP + D-4'-Phosphopantothenate + L-Cysteine <=> CMP + Diphosphate + (R)-4'-Phosphopantothenoyl-L-cysteine (R04231, EC 6.3.2.5). Catalysed by phosphopantothenoylcysteine decarboxylase / phosphopantothenate---cysteine ligase: N220_01610.
(3) (R)-4'-Phosphopantothenoyl-L-cysteine => Pantetheine 4'-phosphate. (R)-4'-Phosphopantothenoyl-L-cysteine <=> Pantetheine 4'-phosphate + CO2 (R03269, EC 4.1.1.36). Catalysed by phosphopantothenoylcysteine decarboxylase / phosphopantothenate---cysteine ligase: N220_01610.
(4) Pantetheine 4'-phosphate => Dephospho-CoA. ATP + Pantetheine 4'-phosphate <=> Diphosphate + Dephospho-CoA (R03035, EC 2.7.7.3). Catalysed by pantetheine-phosphate adenylyltransferase: coaD (N220_09985).
(5) Dephospho-CoA => CoA. ATP + Dephospho-CoA <=> ADP + CoA (R00130, EC 2.7.1.24). Catalysed by dephospho-CoA kinase: N220_05135.

Biotin biosynthesis, pimeloyl-ACP/CoA => biotin (module M00123, complete in this genome):
(1) Pimeloyl-[acyl-carrier protein] => 8-Amino-7-oxononanoate. Pimeloyl-[acyl-carrier protein] + L-Alanine <=> 8-Amino-7-oxononanoate + Acyl-carrier protein + CO2 (R10124, EC 2.3.1.47). Catalysed by 8-amino-7-oxononanoate synthase: N220_04780.
(2) New starting compound: Pimeloyl-CoA => 8-Amino-7-oxononanoate. Pimeloyl-CoA + L-Alanine <=> 8-Amino-7-oxononanoate + CoA + CO2 (R03210, EC 2.3.1.47). Catalysed by 8-amino-7-oxononanoate synthase: N220_04780.
(3) 8-Amino-7-oxononanoate => 7,8-Diaminononanoate. S-Adenosyl-L-methionine + 8-Amino-7-oxononanoate <=> S-Adenosyl-4-methylthio-2-oxobutanoate + 7,8-Diaminononanoate (R03231, EC 2.6.1.62). Catalysed by adenosylmethionine---8-amino-7-oxononanoate aminotransferase: N220_04785.
(4) 7,8-Diaminononanoate => Dethiobiotin. ATP + 7,8-Diaminononanoate + CO2 <=> ADP + Orthophosphate + Dethiobiotin (R03182, EC 6.3.3.3). Catalysed by dethiobiotin synthetase: N220_04765, N220_07010.
(5) Dethiobiotin => Biotin. Dethiobiotin + Sulfur donor + 2 S-Adenosyl-L-methionine + 2 e- + 2 H+ <=> Biotin + 2 L-Methionine + 2 5'-Deoxyadenosine (R01078, EC 2.8.1.6). Catalysed by biotin synthase: N220_05280.

Molybdenum cofactor biosynthesis, GTP => molybdenum cofactor (module M00880, complete in this genome):
(1) GTP => (8S)-3',8-Cyclo-7,8-dihydroguanosine 5'-triphosphate. GTP + S-Adenosyl-L-methionine + Reduced acceptor <=> (8S)-3',8-Cyclo-7,8-dihydroguanosine 5'-triphosphate + 5'-Deoxyadenosine + L-Methionine + Acceptor (R09394, EC 4.1.99.22). Catalysed by GTP 3',8-cyclase: N220_06695.
(2) (8S)-3',8-Cyclo-7,8-dihydroguanosine 5'-triphosphate => Precursor Z. (8S)-3',8-Cyclo-7,8-dihydroguanosine 5'-triphosphate + H2O <=> Precursor Z + Diphosphate (R11372, EC 4.6.1.17). Catalysed by cyclic pyranopterin monophosphate synthase: moaC (N220_06690).
(3) Precursor Z => Molybdopterin. Precursor Z + 2 Thiocarboxy-[sulfur-carrier protein] <=> Molybdopterin + 2 Sulfur-carrier protein (R09395, EC 2.8.1.12). Catalysed by molybdopterin synthase catalytic subunit: moaE (N220_06680).
(4) Molybdopterin => Adenylated molybdopterin. ATP + Molybdopterin <=> Diphosphate + Adenylated molybdopterin (R09726, EC 2.7.7.75). Catalysed by molybdopterin adenylyltransferase: mogA (N220_00935).
(5) Adenylated molybdopterin => Molybdoenzyme molybdenum cofactor. Adenylated molybdopterin + Molybdate <=> Molybdoenzyme molybdenum cofactor + AMP + H2O (R09735, EC 2.10.1.1). Catalysed by molybdopterin molybdotransferase: N220_09265.

Adenine ribonucleotide biosynthesis, IMP => ADP,ATP (module M00049, complete in this genome):
(1) IMP => N6-(1,2-Dicarboxyethyl)-AMP. GTP + IMP + L-Aspartate <=> GDP + Orthophosphate + N6-(1,2-Dicarboxyethyl)-AMP (R01135, EC 6.3.4.4). Catalysed by adenylosuccinate synthase: N220_09790.
(2) N6-(1,2-Dicarboxyethyl)-AMP => AMP. N6-(1,2-Dicarboxyethyl)-AMP <=> Fumarate + AMP (R01083, EC 4.3.2.2). Catalysed by adenylosuccinate lyase: N220_08740.
(3) AMP => ADP. ATP + AMP <=> 2 ADP (R00127, EC 2.7.4.3). Catalysed by adenylate kinase: adk (N220_03235).
(4) ADP => ATP. ATP + NDP <=> ADP + Nucleoside triphosphate (R00331, EC 2.7.4.6). Catalysed by nucleoside-diphosphate kinase: ndk.

Lipoic acid biosynthesis, plants and bacteria, octanoyl-ACP => dihydrolipoyl-E2/H (module M00881, complete in this genome):
(1) Octanoyl-[acp] => [Lipoyl-carrier protein E2]-N6-octanoyl-L-lysine. Octanoyl-[acp] + Lipoyl-carrier protein E2 <=> [Lipoyl-carrier protein E2]-N6-octanoyl-L-lysine + Acyl-carrier protein (R12427, EC 2.3.1.181). Catalysed by lipoyl(octanoyl) transferase: N220_13650.
(2) [Lipoyl-carrier protein E2]-N6-octanoyl-L-lysine => Enzyme N6-(dihydrolipoyl)lysine. [Lipoyl-carrier protein E2]-N6-octanoyl-L-lysine + [Fe-S] cluster scaffold protein carrying a [4Fe-4S]2+ cluster + 2 S-Adenosyl-L-methionine + 2 Reduced [2Fe-2S] ferredoxin + 8 H+ <=> Enzyme N6-(dihydrolipoyl)lysine + [Fe-S] cluster scaffold protein + 2 Hydrogen sulfide + 4 Fe2+ + 2 L-Methionine + 2 5'-Deoxyadenosine + 2 Oxidized [2Fe-2S] ferredoxin (R12423, EC 2.8.1.8). Catalysed by lipoyl synthase: N220_13645.
(3) From the substrate of step 1: Octanoyl-[acp] => [Glycine cleavage system H]-N6-octanoyl-L-lysine. Octanoyl-[acp] + Glycine cleavage system H <=> [Glycine cleavage system H]-N6-octanoyl-L-lysine + Acyl-carrier protein (R12428, EC 2.3.1.181). Catalysed by lipoyl(octanoyl) transferase: N220_13650.
(4) [Glycine cleavage system H]-N6-octanoyl-L-lysine => Dihydrolipoylprotein. [Glycine cleavage system H]-N6-octanoyl-L-lysine + [Fe-S] cluster scaffold protein carrying a [4Fe-4S]2+ cluster + 2 S-Adenosyl-L-methionine + 2 Reduced [2Fe-2S] ferredoxin + 8 H+ <=> Dihydrolipoylprotein + [Fe-S] cluster scaffold protein + 2 Hydrogen sulfide + 4 Fe2+ + 2 L-Methionine + 2 5'-Deoxyadenosine + 2 Oxidized [2Fe-2S] ferredoxin (R12424, EC 2.8.1.8). Catalysed by lipoyl synthase: N220_13645.

Riboflavin biosynthesis, plants and bacteria, GTP => riboflavin/FMN/FAD (module M00125, partly present):
(1) GTP => 2,5-Diamino-6-(5-phospho-D-ribosylamino)pyrimidin-4(3H)-one. GTP + 4 H2O <=> Formate + 2,5-Diamino-6-(5-phospho-D-ribosylamino)pyrimidin-4(3H)-one + 2 Orthophosphate (R00425, EC 3.5.4.25). Catalysed by 3,4-dihydroxy 2-butanone 4-phosphate synthase / GTP cyclohydrolase II: N220_04280.
(2) 2,5-Diamino-6-(5-phospho-D-ribosylamino)pyrimidin-4(3H)-one => 5-Amino-6-(5'-phosphoribosylamino)uracil. 2,5-Diamino-6-(5-phospho-D-ribosylamino)pyrimidin-4(3H)-one + H2O <=> 5-Amino-6-(5'-phosphoribosylamino)uracil + Ammonia (R03459, EC 3.5.4.26). Catalysed by diaminohydroxyphosphoribosylaminopyrimidine deaminase / 5-amino-6-(5-phosphoribosylamino)uracil reductase: N220_04270.
(3) 5-Amino-6-(5'-phosphoribosylamino)uracil => 5-Amino-6-(5'-phospho-D-ribitylamino)uracil. 5-Amino-6-(5'-phospho-D-ribitylamino)uracil + NADP+ <=> 5-Amino-6-(5'-phosphoribosylamino)uracil + NADPH + H+ (R03458, EC 1.1.1.193). Catalysed by diaminohydroxyphosphoribosylaminopyrimidine deaminase / 5-amino-6-(5-phosphoribosylamino)uracil reductase: N220_04270.
(4) 5-Amino-6-(5'-phospho-D-ribitylamino)uracil => 5-Amino-6-(1-D-ribitylamino)uracil. Reaction R07280. No gene is listed for this step.
(5) New starting compound: D-Ribulose 5-phosphate => L-3,4-Dihydroxybutan-2-one 4-phosphate. D-Ribulose 5-phosphate <=> L-3,4-Dihydroxybutan-2-one 4-phosphate + Formate (R07281, EC 4.1.99.12). Catalysed by 3,4-dihydroxy 2-butanone 4-phosphate synthase / GTP cyclohydrolase II: N220_04280.
(6) 5-Amino-6-(1-D-ribitylamino)uracil + L-3,4-Dihydroxybutan-2-one 4-phosphate => 6,7-Dimethyl-8-(D-ribityl)lumazine. 5-Amino-6-(1-D-ribitylamino)uracil + L-3,4-Dihydroxybutan-2-one 4-phosphate <=> 6,7-Dimethyl-8-(D-ribityl)lumazine + 2 H2O + Orthophosphate (R04457, EC 2.5.1.78). Catalysed by 6,7-dimethyl-8-ribityllumazine synthase: ribH (N220_04285).
(7) 6,7-Dimethyl-8-(D-ribityl)lumazine => Riboflavin. 2 6,7-Dimethyl-8-(D-ribityl)lumazine <=> Riboflavin + 5-Amino-6-(1-D-ribitylamino)uracil (R00066, EC 2.5.1.9). Catalysed by riboflavin synthase: N220_04275.
(8) Riboflavin => FMN. ATP + Riboflavin <=> ADP + FMN (R00549, EC 2.7.1.26). Catalysed by riboflavin kinase / FMN adenylyltransferase: N220_02240.
(9) FMN => FAD. ATP + FMN <=> Diphosphate + FAD (R00161, EC 2.7.7.2). Catalysed by riboflavin kinase / FMN adenylyltransferase: N220_02240.

De novo pyrimidine biosynthesis, glutamine (+ PRPP) => UMP (module M00051, partly present):
(1) L-Glutamine => Carbamoyl phosphate. 2 ATP + L-Glutamine + HCO3- + H2O <=> 2 ADP + Orthophosphate + L-Glutamate + Carbamoyl phosphate (R00575, EC 6.3.5.5). Catalysed by carbamoyl-phosphate synthase large subunit: carB (N220_00130); carbamoyl-phosphate synthase small subunit: N220_00135.
(2) Carbamoyl phosphate => N-Carbamoyl-L-aspartate. Reaction R01397. No gene is listed for this step.
(3) N-Carbamoyl-L-aspartate => (S)-Dihydroorotate. Reaction R01993. No gene is listed for this step.
(4) (S)-Dihydroorotate => Orotate. (S)-Dihydroorotate + Fumarate <=> Orotate + Succinate (R01867, EC 1.3.98.1). Catalysed by dihydroorotate dehydrogenase (fumarate): N220_03905. Alternatively: (S)-Dihydroorotate + Quinone <=> Orotate + Hydroquinone (R01868, EC 1.3.5.2). Catalysed by dihydroorotate dehydrogenase: N220_08055.
(5) Orotate + 5-Phospho-alpha-D-ribose 1-diphosphate => Orotidine 5'-phosphate. Orotidine 5'-phosphate + Diphosphate <=> Orotate + 5-Phospho-alpha-D-ribose 1-diphosphate (R01870, EC 2.4.2.10). Catalysed by orotate phosphoribosyltransferase: pyrE (N220_04190).
(6) Orotidine 5'-phosphate => UMP. Orotidine 5'-phosphate <=> UMP + CO2 (R00965, EC 4.1.1.23). Catalysed by orotidine-5'-phosphate decarboxylase: N220_06380.

C1-unit interconversion, prokaryotes (module M00140, partly present):
(1) Tetrahydrofolate => 5,10-Methylenetetrahydrofolate. 5,10-Methylenetetrahydrofolate + Glycine + H2O <=> Tetrahydrofolate + L-Serine (R00945, EC 2.1.2.1). Catalysed by glycine hydroxymethyltransferase: N220_11000.
(2) 5,10-Methylenetetrahydrofolate <=> 5,10-Methenyltetrahydrofolate. 5,10-Methylenetetrahydrofolate + NADP+ <=> 5,10-Methenyltetrahydrofolate + NADPH (R01220, EC 1.5.1.5). Catalysed by methylenetetrahydrofolate dehydrogenase (NADP+) / methenyltetrahydrofolate cyclohydrolase: N220_09595.
(3) 5,10-Methenyltetrahydrofolate <=> 10-Formyltetrahydrofolate. 5,10-Methenyltetrahydrofolate + H2O <=> 10-Formyltetrahydrofolate + H+ (R01655, EC 3.5.4.9). Catalysed by methylenetetrahydrofolate dehydrogenase (NADP+) / methenyltetrahydrofolate cyclohydrolase: N220_09595.
(4) 10-Formyltetrahydrofolate => Tetrahydrofolate. Reaction R00943. No gene is listed for this step.

Glutathione biosynthesis, glutamate => glutathione (module M00118, partly present):
(1) L-Glutamate => gamma-L-Glutamyl-L-cysteine. ATP + L-Glutamate + L-Cysteine <=> ADP + Orthophosphate + gamma-L-Glutamyl-L-cysteine (R00894, EC 6.3.2.2). Catalysed by glutamate---cysteine ligase: N220_12145.
(2) gamma-L-Glutamyl-L-cysteine => Glutathione. ATP + gamma-L-Glutamyl-L-cysteine + Glycine <=> ADP + Orthophosphate + Glutathione (R00497, EC 6.3.2.3). Catalysed by glutamate---cysteine ligase / glutathione synthase: N220_12145.

Further reactions:
Uroporphyrinogen III => Precorrin 2. 2 S-Adenosyl-L-methionine + Uroporphyrinogen III <=> 2 S-Adenosyl-L-homocysteine + Precorrin 2 (R03194, EC 2.1.1.107). Catalysed by uroporphyrin-III C-methyltransferase: N220_09930.
Adenylyl-[sulfur-carrier protein] => Thiocarboxy-[sulfur-carrier protein]. [Enzyme]-S-sulfanylcysteine + Adenylyl-[sulfur-carrier protein] + Reduced acceptor <=> AMP + Thiocarboxy-[sulfur-carrier protein] + [Enzyme]-cysteine + Acceptor (R07461, EC 2.8.1.4). Catalysed by tRNA uracil 4-sulfurtransferase: N220_09590.
4-Amino-2-methyl-5-(phosphooxymethyl)pyrimidine => 4-Amino-5-hydroxymethyl-2-methylpyrimidine diphosphate. ATP + 4-Amino-2-methyl-5-(phosphooxymethyl)pyrimidine <=> ADP + 4-Amino-5-hydroxymethyl-2-methylpyrimidine diphosphate (R04509, EC 2.7.4.7). Catalysed by hydroxymethylpyrimidine kinase / phosphomethylpyrimidine kinase / thiamine-phosphate diphosphorylase: N220_02750.
4-Amino-5-hydroxymethyl-2-methylpyrimidine diphosphate + 2-(2-Carboxy-4-methylthiazol-5-yl)ethyl phosphate => Thiamin monophosphate. 4-Amino-5-hydroxymethyl-2-methylpyrimidine diphosphate + 2-(2-Carboxy-4-methylthiazol-5-yl)ethyl phosphate <=> Thiamin monophosphate + Diphosphate + CO2 (R10712, EC 2.5.1.3). Catalysed by hydroxymethylpyrimidine kinase / phosphomethylpyrimidine kinase / thiamine-phosphate diphosphorylase: N220_02750.
Thiamin monophosphate => Thiamin diphosphate. ATP + Thiamin monophosphate <=> ADP + Thiamin diphosphate (R00617, EC 2.7.4.16). Catalysed by thiamine-monophosphate kinase: N220_10475.
Coproporphyrin III => Fe-coproporphyrin III. Fe-coproporphyrin III + 2 H+ <=> Coproporphyrin III + Fe2+ (R11329, EC 4.99.1.9). Catalysed by protoporphyrin/coproporphyrin ferrochelatase: N220_02075.
L-Formylkynurenine => L-Kynurenine. L-Formylkynurenine + H2O <=> Formate + L-Kynurenine (R01959, EC 3.5.1.9). Catalysed by arylformamidase: N220_00815.
D-Glucose 1-phosphate => UDP-glucose. UTP + D-Glucose 1-phosphate <=> Diphosphate + UDP-glucose (R00289, EC 2.7.7.9). Catalysed by UTP--glucose-1-phosphate uridylyltransferase: N220_06185.
L-Gulonate => L-Gulono-1,4-lactone. L-Gulono-1,4-lactone + H2O <=> L-Gulonate (R02933, EC 3.1.1.17). Catalysed by gluconolactonase: N220_00070.
2-Oxo-3-hydroxy-4-phosphobutanoate <=> O-Phospho-4-hydroxy-L-threonine. O-Phospho-4-hydroxy-L-threonine + 2-Oxoglutarate <=> 2-Oxo-3-hydroxy-4-phosphobutanoate + L-Glutamate (R05085, EC 2.6.1.52). Catalysed by phosphoserine aminotransferase: N220_07960.
Pyridoxine phosphate => Pyridoxal phosphate. Pyridoxine phosphate + Oxygen <=> Hydrogen peroxide + Pyridoxal phosphate (R00278, EC 1.4.3.5). Catalysed by pyridoxamine 5'-phosphate oxidase: N220_00305.
L-Valine <=> 3-Methyl-2-oxobutanoic acid. L-Valine + 2-Oxoglutarate <=> 3-Methyl-2-oxobutanoic acid + L-Glutamate (R01214, EC 2.6.1.42). Catalysed by branched-chain amino acid aminotransferase: N220_10545.
8-Amino-7-(carboxyamino)nonanoate => Dethiobiotin. 8-Amino-7-(carboxyamino)nonanoate + ATP <=> Dethiobiotin + ADP + Orthophosphate (R12934, EC 6.3.3.3). Catalysed by dethiobiotin synthetase: N220_04765, N220_07010.
D-Ribose 5-phosphate + D-Glyceraldehyde 3-phosphate + L-Glutamine => Pyridoxal phosphate. D-Ribose 5-phosphate + D-Glyceraldehyde 3-phosphate + L-Glutamine <=> Pyridoxal phosphate + L-Glutamate + 3 H2O + Orthophosphate (R10089, EC 4.3.3.6). Catalysed by pyridoxal 5'-phosphate synthase pdxS subunit: N220_12785; pyridoxal 5'-phosphate synthase pdxT subunit: N220_12790.
Chorismate => 4-Amino-4-deoxychorismate. Chorismate + L-Glutamine <=> 4-Amino-4-deoxychorismate + L-Glutamate (R01716, EC 2.6.1.85). Catalysed by para-aminobenzoate synthetase component II: N220_11120; para-aminobenzoate synthetase component I: N220_11130.
4-Amino-4-deoxychorismate => 4-Aminobenzoate. 4-Amino-4-deoxychorismate <=> 4-Aminobenzoate + Pyruvate (R05553, EC 4.1.3.38). Catalysed by 4-amino-4-deoxychorismate lyase: N220_11135.
Phylloquinone => Phylloquinol. Phylloquinone + NADH + H+ <=> Phylloquinol + NAD+ (R03816, EC 1.6.5.2). Catalysed by NAD(P)H dehydrogenase (quinone): N220_01665.
GTP => 7,8-Dihydroneopterin 3'-triphosphate. GTP + H2O <=> 7,8-Dihydroneopterin 3'-triphosphate + Formate (R00424, EC 3.5.4.16). Catalysed by GTP cyclohydrolase IA: N220_09885.
7,8-Dihydroneopterin 3'-triphosphate => 6-Pyruvoyltetrahydropterin. 7,8-Dihydroneopterin 3'-triphosphate <=> 6-Pyruvoyltetrahydropterin + Triphosphate (R04286, EC 4.2.3.12). Catalysed by 6-pyruvoyltetrahydropterin/6-carboxytetrahydropterin synthase: N220_10255.
4-Methyl-5-(2-phosphooxyethyl)thiazole + 4-Amino-5-hydroxymethyl-2-methylpyrimidine diphosphate => Thiamin monophosphate. 4-Amino-5-hydroxymethyl-2-methylpyrimidine diphosphate + 4-Methyl-5-(2-phosphooxyethyl)thiazole <=> Diphosphate + Thiamin monophosphate (R03223, EC 2.5.1.3). Catalysed by hydroxymethylpyrimidine kinase / phosphomethylpyrimidine kinase / thiamine-phosphate diphosphorylase: N220_02750.
Menaquinone => Menaquinol. Menaquinone + H+ + NADH <=> Menaquinol + NAD+ (R02964, EC 1.6.5.2). Catalysed by NAD(P)H dehydrogenase (quinone): N220_01665.
NAD+ => NADP+. ATP + NAD+ <=> ADP + NADP+ (R00104, EC 2.7.1.23). Catalysed by NAD+ kinase: ppnK (N220_11025).
Dihydrofolate <=> Folate. Dihydrofolate + NAD+ <=> Folate + NADH + H+ (R02235, EC 1.5.1.3). Catalysed by dihydrofolate reductase: N220_05100.
Folate => Tetrahydrofolate. Tetrahydrofolate + 2 NAD+ <=> Folate + 2 NADH + 2 H+ (R00937, EC 1.5.1.3). Catalysed by dihydrofolate reductase: N220_05100.
Tetrahydrofolate <=> THF-L-glutamate. ATP + Tetrahydrofolate + L-Glutamate <=> ADP + Orthophosphate + THF-L-glutamate (R00942, EC 6.3.2.17). Catalysed by dihydrofolate synthase / folylpolyglutamate synthase: N220_06660.
Folate => Tetrahydrofolate. Tetrahydrofolate + 2 NADP+ <=> Folate + 2 NADPH + 2 H+ (R00940, EC 1.5.1.3). Catalysed by dihydrofolate reductase: N220_05100.
Dihydrofolate <=> Folate. Dihydrofolate + NADP+ <=> Folate + NADPH + H+ (R02236, EC 1.5.1.3). Catalysed by dihydrofolate reductase: N220_05100.
4-Amino-5-hydroxymethyl-2-methylpyrimidine => 4-Amino-2-methyl-5-(phosphooxymethyl)pyrimidine. ATP + 4-Amino-5-hydroxymethyl-2-methylpyrimidine <=> ADP + 4-Amino-2-methyl-5-(phosphooxymethyl)pyrimidine (R03471, EC 2.7.1.49). Catalysed by hydroxymethylpyrimidine kinase / phosphomethylpyrimidine kinase / thiamine-phosphate diphosphorylase: N220_02750.
5-(2-Hydroxyethyl)-4-methylthiazole => 4-Methyl-5-(2-phosphooxyethyl)thiazole. ATP + 5-(2-Hydroxyethyl)-4-methylthiazole <=> ADP + 4-Methyl-5-(2-phosphooxyethyl)thiazole (R04448, EC 2.7.1.50). Catalysed by hydroxyethylthiazole kinase: N220_02760.
Enzyme N6-(dihydrolipoyl)lysine <=> Enzyme N6-(lipoyl)lysine. Enzyme N6-(dihydrolipoyl)lysine + NAD+ <=> Enzyme N6-(lipoyl)lysine + NADH + H+ (R07618, EC 1.8.1.4). Catalysed by dihydrolipoyl dehydrogenase: N220_08040.
Pyridoxal <=> Pyridoxal phosphate. ATP + Pyridoxal <=> ADP + Pyridoxal phosphate (R00174, EC 2.7.1.35). Catalysed by pyridoxine kinase: N220_13300.
L-Methionine => S-Adenosyl-L-methionine. Orthophosphate + Diphosphate + S-Adenosyl-L-methionine <=> ATP + L-Methionine + H2O (R00177, EC 2.5.1.6). Catalysed by S-adenosylmethionine synthetase: N220_03745.
Pyridoxine <=> Pyridoxine phosphate. ATP + Pyridoxine <=> ADP + Pyridoxine phosphate (R01909, EC 2.7.1.35). Catalysed by pyridoxine kinase: N220_13300.
L-Cysteine => [Enzyme]-S-sulfanylcysteine. [Enzyme]-cysteine + L-Cysteine <=> [Enzyme]-S-sulfanylcysteine + L-Alanine (R07460, EC 2.8.1.7). Catalysed by cysteine desulfurase: N220_05030.
7,8-Dihydrobiopterin => Tetrahydrobiopterin. Tetrahydrobiopterin + NADP+ <=> 7,8-Dihydrobiopterin + NADPH + H+ (R11765, EC 1.5.1.3). Catalysed by dihydrofolate reductase: N220_05100.
THF-polyglutamate <=> THF-polyglutamate. ATP + THF-polyglutamate(n) + L-Glutamate <=> ADP + Orthophosphate + THF-polyglutamate(n+1) (R04241, EC 6.3.2.17). Catalysed by dihydrofolate synthase / folylpolyglutamate synthase: N220_06660.

Modules complete in this genome:
Tetrahydrofolate biosynthesis, GTP => THF (M00126)
Adenine ribonucleotide biosynthesis, IMP => ADP,ATP (M00049)
Pyrimidine ribonucleotide biosynthesis, UMP => UDP/UTP,CDP/CTP (M00052)
Menaquinone biosynthesis, chorismate (+ polyprenyl-PP) => menaquinol (M00116)
Ubiquinone biosynthesis, prokaryotes, chorismate (+ polyprenyl-PP) => ubiquinol (M00117)
Coenzyme A biosynthesis, pantothenate => CoA (M00120)
Heme biosynthesis, plants and bacteria, glutamate => heme (M00121)
Biotin biosynthesis, pimeloyl-ACP/CoA => biotin (M00123)
Pimeloyl-ACP biosynthesis, BioC-BioH pathway, malonyl-ACP => pimeloyl-ACP (M00572)
Lipoic acid biosynthesis, plants and bacteria, octanoyl-ACP => dihydrolipoyl-E2/H (M00881)
Molybdenum cofactor biosynthesis, GTP => molybdenum cofactor (M00880)
Pyridoxal phosphate biosynthesis, R5P + glyceraldehyde-3P + glutamine => pyridoxal-P (M00916)
